AGORA2 Enterococcus faecalis ERV68: Glycolysis/gluconeogenesis
Organism: Enterococcus faecalis ERV68
35 reactions and 65 genes.

1. 6-phospho-beta-glucosidase (6PHBG), EC 3.2.1.86
   H2O + Salicin 6-phosphate -> 2-(Hydroxymethyl)phenol + D-Glucose 6-phosphate  (cytosol)
   Genes: HMPREF1338_RS11050 or HMPREF1338_RS04285 or WP_002416544.1 or WP_002377891.1 or HMPREF1338_RS16645 or WP_002355183.1 or WP_002357694.1 or WP_002383420.1 or HMPREF1338_RS04290 or HMPREF1338_RS04380 or HMPREF1338_RS04700 or WP_002383910.1 or HMPREF1338_RS07710 or HMPREF1338_RS10470

2. alpha-D-Glucose 6-phosphate ketol-isomerase (G6PI), EC 5.3.1.9
   D-Glucose 6-phosphate <-> beta-D-glucose 6-phosphate  (cytosol)
   Genes: HMPREF1338_RS11025 or WP_002357685.1

3. beta-D-Glucose 6-phosphate ketol-isomerase (G6PI3), EC 5.3.1.9
   beta-D-glucose 6-phosphate <-> D-Fructose 6-phosphate  (cytosol)
   Genes: WP_002357685.1 or HMPREF1338_RS11025

4. Phosphofructokinase (PFK), EC 2.7.1.11
   ATP + D-Fructose 6-phosphate -> ADP + D-Fructose 1,6-bisphosphate + H+  (cytosol)
   Genes: 1134795.3.585_22.peg

5. Fructose-Bisphosphate Aldolase (FBA), EC 4.1.2.13
   D-Fructose 1,6-bisphosphate <-> Dihydroxyacetone phosphate + Glyceraldehyde 3-phosphate  (cytosol)
   Genes: 1134795.3.2432_5.peg

6. Triose-Phosphate Isomerase (TPI), EC 5.3.1.1
   Dihydroxyacetone phosphate <-> Glyceraldehyde 3-phosphate  (cytosol)
   Genes: 1134795.3.1087_45.peg

7. Glyceraldehyde-3-Phosphate Dehydrogenase (GAPD), EC 1.2.1.12, 1.2.1.59
   Glyceraldehyde 3-phosphate + NAD+ + phosphate <-> 3-Phospho-D-glyceroyl phosphate + H+ + NADH  (cytosol)
   Genes: 1134795.3.1089_11.peg

8. Diphosphoglyceromutase (DPGM), EC 5.4.2.4
   3-Phospho-D-glyceroyl phosphate <-> 2,3-bisphosphonato-D-glycerate(5-) + H+  (cytosol)
   Genes: HMPREF1338_RS13955

9. Phosphoglycerate Kinase (PGK), EC 2.7.2.3
   3-Phospho-D-glycerate + ATP <-> 3-Phospho-D-glyceroyl phosphate + ADP  (cytosol)
   Genes: 1134795.3.1088_30.peg

10. Fructose-Bisphosphatase (FBP), EC 3.1.3.11
   D-Fructose 1,6-bisphosphate + H2O -> D-Fructose 6-phosphate + phosphate  (cytosol)
   Genes: 1134795.3.1403_9.peg

11. Glucose-6-Phosphate Isomerase (PGI), EC 5.3.1.9
   D-Glucose 6-phosphate <-> D-Fructose 6-phosphate  (cytosol)
   Genes: 1134795.3.1417_27.peg

12. phosphoglucomutase (PGMT2), EC 5.4.2.2
   beta D-Glucose 1-phosphate <-> beta-D-glucose 6-phosphate  (cytosol)
   Genes: (HMPREF1338_RS06325 or WP_002383215.1 or WP_002355844.1 or HMPREF1338_RS07655) or (WP_002355844.1 or WP_002383215.1 or HMPREF1338_RS07655 or HMPREF1338_RS06325)

13. Phosphoglucomutase (PGMT), EC 5.4.2.2, 5.4.2.5, 5.4.2.8
   D-Glucose 1-phosphate <-> D-Glucose 6-phosphate  (cytosol)
   Genes: WP_002382967.1 or (WP_002383215.1 or WP_002355844.1 or HMPREF1338_RS07655 or HMPREF1338_RS06325)

14. Salicin 6 phosphate glucohydrolase (6PHBG2), EC 3.2.1.86
   H2O + Salicin 6-phosphate -> 2-(Hydroxymethyl)phenol + beta-D-glucose 6-phosphate  (cytosol)
   Genes: (WP_002357694.1 or WP_002383420.1 or HMPREF1338_RS04290 or HMPREF1338_RS04380 or HMPREF1338_RS16645 or WP_002355183.1 or WP_002416544.1 or WP_002377891.1 or HMPREF1338_RS11050 or HMPREF1338_RS04285 or HMPREF1338_RS10470 or HMPREF1338_RS07710 or HMPREF1338_RS04700 or WP_002383910.1) or (HMPREF1338_RS04285 or HMPREF1338_RS11050 or WP_002377891.1 or WP_002416544.1 or WP_002355183.1 or HMPREF1338_RS16645 or HMPREF1338_RS04290 or WP_002383420.1 or HMPREF1338_RS04380 or WP_002357694.1 or WP_002383910.1 or HMPREF1338_RS04700 or HMPREF1338_RS10470 or HMPREF1338_RS07710)

15. Arbutin 6-phosphate glucohydrolase (AB6PGH), EC 3.2.1.86
   Arbutin 6-phosphate + H2O -> D-Glucose 6-phosphate + Hydroquinone  (cytosol)
   Genes: WP_002357694.1 or WP_002383420.1 or HMPREF1338_RS04380 or HMPREF1338_RS04290 or HMPREF1338_RS16645 or WP_002355183.1 or WP_002416544.1 or WP_002377891.1 or HMPREF1338_RS11050 or HMPREF1338_RS04285 or HMPREF1338_RS07710 or HMPREF1338_RS10470 or HMPREF1338_RS04700 or WP_002383910.1

16. Arbutin 6-phosphate glucohydrolase (AB6PGH2), EC 3.2.1.86
   Arbutin 6-phosphate + H2O -> beta-D-glucose 6-phosphate + Hydroquinone  (cytosol)
   Genes: (HMPREF1338_RS04285 or HMPREF1338_RS11050 or WP_002377891.1 or WP_002416544.1 or WP_002355183.1 or HMPREF1338_RS16645 or WP_002383420.1 or HMPREF1338_RS04290 or HMPREF1338_RS04380 or WP_002357694.1 or WP_002383910.1 or HMPREF1338_RS04700 or HMPREF1338_RS10470 or HMPREF1338_RS07710) or (WP_002355183.1 or HMPREF1338_RS16645 or WP_002383420.1 or HMPREF1338_RS04290 or HMPREF1338_RS04380 or WP_002357694.1 or HMPREF1338_RS04285 or HMPREF1338_RS11050 or WP_002377891.1 or WP_002416544.1 or WP_002383910.1 or HMPREF1338_RS04700 or HMPREF1338_RS10470 or HMPREF1338_RS07710)

17. alpha-D-Hexose 1-phosphate 1,6-phosphomutase (AHPPM)
   alpha-D-Hexose 1-phosphate <-> alpha-D-Hexose 6-phosphate  (cytosol)
   Genes: HMPREF1338_RS06325 or WP_002355844.1 or WP_002383215.1 or HMPREF1338_RS07655

18. alcohol dehydrogenase (ethanol) (ALCD2x), EC 1.1.1.1, 1.1.1.71
   Ethanol + NAD+ <-> Acetaldehyde + H+ + NADH  (cytosol)
   Genes: (WP_002382342.1 or HMPREF1338_RS15620 or WP_002359028.1 or HMPREF1338_RS10335 or HMPREF1338_RS11665) or (WP_002382342.1 or HMPREF1338_RS15620 or HMPREF1338_RS10335 or WP_002359028.1 or HMPREF1338_RS11665)

19. Aldehyde Dehydrogenase (Acetaldehyde, NAD) (ALDD2x), EC 1.2.1.3, 1.2.1.5
   Acetaldehyde + H2O + NAD+ -> Acetate + 2 H+ + NADH  (cytosol)
   Genes: WP_002383875.1 or WP_002357511.1

20. Acetyl Coenzyme A Synthetase (ACS), EC 6.2.1.1
   Acetate + ATP + CoA -> Acetyl-CoA + AMP + Diphosphate  (cytosol)

21. pyruvate dehydrogenase (dihydrolipoamide) reversible (PDHbr), EC 2.3.1.12
   S-Acetyldihydrolipoamide + CoA <-> Acetyl-CoA + dihydrolipoamide  (cytosol)
   Genes: HMPREF1338_RS17210

22. pyruvate dehydrogenase (dihydrolipoamide dehydrogenase) (PDHc), EC 1.8.1.4
   dihydrolipoamide + NAD+ -> H+ + lipoamide + NADH  (cytosol)
   Genes: HMPREF1338_RS10215 or HMPREF1338_RS17215

23. 6-phospho-beta-glucosidase (BGLA1), EC 3.2.1.86
   6-Phospho-beta-D-glucosyl-(1,4)-D-glucose + H2O -> D-Glucose 6-phosphate + D-glucose  (cytosol)
   Genes: (WP_002357694.1 or HMPREF1338_RS04290 or WP_002383420.1 or HMPREF1338_RS04380 or HMPREF1338_RS16645 or WP_002355183.1 or WP_002416544.1 or WP_002377891.1 or HMPREF1338_RS11050 or HMPREF1338_RS04285 or HMPREF1338_RS10470 or HMPREF1338_RS07710 or HMPREF1338_RS04700 or WP_002383910.1) or (WP_002357694.1 or WP_002383420.1 or HMPREF1338_RS04380 or HMPREF1338_RS04290 or HMPREF1338_RS16645 or WP_002355183.1 or WP_002416544.1 or WP_002377891.1 or HMPREF1338_RS11050 or HMPREF1338_RS04285 or HMPREF1338_RS10470 or HMPREF1338_RS07710 or HMPREF1338_RS04700 or WP_002383910.1)

24. aldose 1-epimerase (glucose), reversible (GALM1r), EC 5.1.3.3
   beta D-glucose <-> D-glucose  (cytosol)
   Genes: HMPREF1338_RS06320 or WP_002382347.1 or HMPREF1338_RS17640

25. Hexokinase (D-Glucose:ATP) (HEX1), EC 2.7.1.1, 2.7.1.2
   ATP + D-glucose -> ADP + D-Glucose 6-phosphate + H+  (cytosol)
   Genes: WP_002382477.1 or HMPREF1338_RS15315

26. Enolase (ENO), EC 4.2.1.11
   D-Glycerate 2-phosphate <-> H2O + Phosphoenolpyruvate  (cytosol)
   Genes: 1134795.3.1086_3.peg

27. Pyruvate Kinase (PYK), EC 2.7.1.40
   ADP + H+ + Phosphoenolpyruvate -> ATP + Pyruvate  (cytosol)
   Genes: 1134795.3.586_36.peg

28. L-Lactate Dehydrogenase (LDH_L), EC 1.1.1.27
   L-lactate + NAD+ <-> H+ + NADH + Pyruvate  (cytosol)
   Genes: (WP_002355458.1 or HMPREF1338_RS19610 or HMPREF1338_RS09025 or WP_002356251.1) or (HMPREF1338_RS09025 or HMPREF1338_RS19610 or WP_002355458.1 or WP_002356251.1)

29. Pyruvate,phosphate dikinase. (PPDK), EC 2.7.9.1
   ATP + phosphate + Pyruvate -> AMP + H+ + Phosphoenolpyruvate + Diphosphate  (cytosol)
   Genes: WP_002383423.1 or HMPREF1338_RS06675

30. fructose-1-phosphate kinase (FRUK), EC 2.7.1.56
   ATP + D-Fructose 1-phosphate -> ADP + D-Fructose 1,6-bisphosphate + H+  (cytosol)
   Genes: ((HMPREF1338_RS08620 or WP_002375928.1 or WP_002382994.1 or HMPREF1338_RS08740) and (WP_002369259.1 or HMPREF1338_RS09530 or HMPREF1338_RS08740)) or (WP_002382071.1 or HMPREF1338_RS17635)

31. ATPD-glucose 6-phosphotransferase (HEXb), EC 2.7.1.1
   ATP + beta D-glucose -> ADP + beta-D-glucose 6-phosphate + H+  (cytosol)
   Genes: HMPREF1338_RS15315 or WP_002382477.1

32. 3-Phospho-D-erythronate hydro-lyase (PEHL)
   3-Phospho-D-erythronate <-> H2O + Phosphoenol-4-deoxy-3-tetrulosonate  (cytosol)
   Genes: WP_002383700.1 or HMPREF1338_RS13125

33. Phosphofructokinase (PFK_2), EC 2.7.1.11
   ATP + D-Tagatose 6-phosphate -> ADP + H+ + D-Tagatose 1,6-biphosphate  (cytosol)
   Genes: ((HMPREF1338_RS09530 or WP_002369259.1 or HMPREF1338_RS08740) and (WP_002375928.1 or WP_002382994.1 or HMPREF1338_RS08740 or HMPREF1338_RS08620)) or HMPREF1338_RS06780 or HMPREF1338_RS08515 or (WP_002382071.1 or HMPREF1338_RS17635)

34. Phosphoglycerate Mutase (PGM), EC 5.4.2.1, 5.4.2.11, 5.4.2.12
   D-Glycerate 2-phosphate <-> 3-Phospho-D-glycerate  (cytosol)
   Genes: 1134795.3.3006_33.peg

35. D-Glyceraldehyde:NAD+ Oxidoreductase Ec:1.2.1.3 (r0392)
   D-Glyceraldehyde + H2O + NAD+ <-> D-glycerate + 2 H+ + NADH  (cytosol)
   Genes: WP_002357511.1 or WP_002383875.1

Genes: HMPREF1338_RS11050, HMPREF1338_RS04285, WP_002416544.1, WP_002377891.1, HMPREF1338_RS16645, WP_002355183.1, WP_002357694.1, WP_002383420.1, HMPREF1338_RS04290, HMPREF1338_RS04380, HMPREF1338_RS04700, WP_002383910.1, HMPREF1338_RS07710, HMPREF1338_RS10470, HMPREF1338_RS06325, WP_002355844.1, WP_002383215.1, HMPREF1338_RS07655, WP_002382342.1, HMPREF1338_RS15620, WP_002359028.1, HMPREF1338_RS10335, HMPREF1338_RS11665, WP_002383875.1, WP_002357511.1, HMPREF1338_RS13955, 1134795.3.1086_3.peg, 1134795.3.2432_5.peg, 1134795.3.1403_9.peg, HMPREF1338_RS08620, WP_002375928.1, WP_002382994.1, HMPREF1338_RS08740, WP_002369259.1, HMPREF1338_RS09530, WP_002382071.1, HMPREF1338_RS17635, HMPREF1338_RS11025, WP_002357685.1, HMPREF1338_RS06320, WP_002382347.1, HMPREF1338_RS17640, 1134795.3.1089_11.peg, WP_002382477.1, HMPREF1338_RS15315, WP_002355458.1, HMPREF1338_RS19610, HMPREF1338_RS09025, WP_002356251.1, HMPREF1338_RS17210, HMPREF1338_RS10215, HMPREF1338_RS17215, WP_002383700.1, HMPREF1338_RS13125, 1134795.3.585_22.peg, HMPREF1338_RS06780, HMPREF1338_RS08515, 1134795.3.1417_27.peg, 1134795.3.1088_30.peg, 1134795.3.3006_33.peg, WP_002382967.1, WP_002383423.1, HMPREF1338_RS06675, 1134795.3.586_36.peg, 1134795.3.1087_45.peg